A KEGG organism pathway
Organism: Halomonas sp. GFAJ-1 (Prokaryotes > Bacteria > other Gammaproteobacteria > Halomonas)
Projected from a reference pathway through KEGG orthologs, so not all of it need apply to this organism.

Genes
* BB497_10035: hydrolase [K01442; EC 3.5.1.24]

Name of this pathway: Secondary bile acid biosynthesis - Halomonas sp. GFAJ-1
KEGG pathway hag00121
Class: Metabolism > Lipid metabolism
